Arginine and proline metabolism in an organism or community that the file does not name
Subsystem of PS_utrecht_gapfilled_RCH2-Succinate (NJPBioInfoProjects/bf768_final_project_psimiae_database), a genome-scale metabolic model of an organism or community that the file does not name. It holds 7 reactions.
The model file names no subsystems; reactions are grouped by the subsystem or pathway that their identifiers have in BiGG, VMH, KEGG or MetaCyc, so a group may be only a fragment of its pathway.

1. L-glutamate 5-semialdehyde dehydratase (spontaneous)
   L-Glutamate5-semialdehyde -> H2O + H+ + 1-Pyrroline-5-carboxylate  (cytosol)

2. L-Proline:NAD+ 5-oxidoreductase, EC 1.5.1.2
   1-Pyrroline-5-carboxylate + NADH + 2 H+ -> L-Proline + NAD  (cytosol)

3. Carbamoyl-phosphate:L-ornithine carbamoyltransferase, EC 2.1.3.3
   Ornithine + Carbamoylphosphate -> Citrulline + H+ + Phosphate  (cytosol)

4. L-Arginine iminohydrolase, EC 3.5.3.6
   Citrulline + NH3 -> L-Arginine + H2O  (cytosol)

5. L-ornithine carboxy-lyase (putrescine-forming), EC 4.1.1.17
   H+ + Ornithine -> Putrescine + CO2  (cytosol)

6. carboxyspermidine:NADP+ oxidoreductase, EC 1.5.1.-, 1.5.1.43
   NADPH + H+ + L-Aspartate4-semialdehyde + Putrescine -> NADP + H2O + (2S)-2-amino-5-[(3-aminopropyl)amino]pentanoate  (cytosol)

7. carboxyspermidine carboxy-lyase (spermidine-forming), EC 4.1.1.-, 4.1.1.96
   H+ + (2S)-2-amino-5-[(3-aminopropyl)amino]pentanoate -> Spermidine + CO2  (cytosol)